CFT073 (PaulineGHG/aucomana): adenosine nucleotides degradation II
Organism: an organism or community that the file does not name
5 reactions and 13 genes.

- AMP + H2O → adenosine + phosphate in the cytosol. Adenosine 5'-monophosphate phosphohydrolase, encoded by (c2832) or (c5454) or (c3311) or (c0600) or (c4898 and c4896 and c4895) or (c4898) or (c4895).
- adenosine + H+ + H2O → inosine + ammonium in the cytosol. Adenosine deaminase, encoded by c2015.
- inosine + phosphate ⇌ hypoxanthine + α-D-ribose-1-phosphate in the cytosol. Purine nucleoside phosphorylase, encoded by c5468.
- hypoxanthine + NAD+ + H2O → xanthine + NADH + H+ in the cytosol. Xanthine dehydrogenase, encoded by (c3446) or (c3445) or (c3444) or (c3453).
- xanthine + NAD+ + H2O ⇌ H+ + urate + NADH in the cytosol. Xanthine dehydrogenase, encoded by (c3444) or (c3445) or (c3446) or (c3453).